One subsystem of Andres (Talon-Jost/SynCom), a genome-scale metabolic model of an organism or community that the file does not name: 8 reactions and 4 genes.

- D-glucose-6-phosphate <=> D-fructose-6-phosphate in the cytosol. D-glucose-6-phosphate aldose-ketose-isomerase (EC 5.3.1.9), encoded by gnl_DSMZ_unitig_0_quiver_consensus_6033052_6034668.
- beta-D-Glucose 6-phosphate <=> D-fructose-6-phosphate in the cytosol. beta-D-Glucose 6-phosphate ketol-isomerase (EC 5.3.1.9), encoded by gnl_DSMZ_unitig_0_quiver_consensus_6033052_6034668.
- NADP + D-glucose-6-phosphate <=> H+ + NADPH + 6-phospho-D-glucono-1-5-lactone in the cytosol. D-glucose-6-phosphate:NADP+ 1-oxidoreductase (EC 1.1.1.49), encoded by gnl_DSMZ_unitig_0_quiver_consensus_3693034_3691580 or gnl_DSMZ_unitig_0_quiver_consensus_5270166_5268724.
- H2O + 6-phospho-D-glucono-1-5-lactone => H+ + 6-Phospho-D-gluconate in the cytosol. 6-Phospho-D-glucono-1,5-lactone lactonohydrolase (EC 3.1.1.31), encoded by gnl_DSMZ_unitig_0_quiver_consensus_5268725_5268000.
- NADP + beta-D-Glucose 6-phosphate <=> H+ + NADPH + 6-phospho-D-glucono-1-5-lactone in the cytosol. beta-D-Glucose-6-phosphate:NADP+ 1-oxoreductase (EC 1.1.1.49), encoded by gnl_DSMZ_unitig_0_quiver_consensus_3693034_3691580 or gnl_DSMZ_unitig_0_quiver_consensus_5270166_5268724.
- NADP + 6-O-phosphonato-alpha-D-glucopyranose <=> H+ + NADPH + 6-phospho-D-glucono-1-5-lactone in the cytosol. D-glucose-6-phosphate:NADP+ 1-oxidoreductase (EC 1.1.1.49), encoded by gnl_DSMZ_unitig_0_quiver_consensus_3693034_3691580 or gnl_DSMZ_unitig_0_quiver_consensus_5270166_5268724.
- D-glucose-6-phosphate <=> beta-D-Glucose 6-phosphate in the cytosol. alpha-D-Glucose 6-phosphate ketol-isomerase (EC 5.3.1.9), encoded by gnl_DSMZ_unitig_0_quiver_consensus_6033052_6034668.
- 6-O-phosphonato-alpha-D-glucopyranose <=> 6-O-phosphonato-beta-D-fructofuranose in the cytosol. alpha-D-Glucose 6-phosphate ketol-isomerase (EC 5.3.1.9), encoded by gnl_DSMZ_unitig_0_quiver_consensus_6033052_6034668.

Subsystem: formaldehyde oxidation I